A KEGG organism pathway
Organism: Psychrobacter alimentarius (Prokaryotes > Bacteria > other Gammaproteobacteria > Psychrobacter)
The steps and any description are KEGG's general ones. This genome's genes are matched to them by orthology.

Reaction sequence 1:
1. Pyruvate => (S)-2-Acetolactate. (S)-2-Acetolactate + CO2 <=> 2 Pyruvate (R00226, EC 2.2.1.6). Catalysed by acetolactate synthase I/II/III large subunit: A3K91_0605, A3K91_1622; acetolactate synthase I/III small subunit: A3K91_0606.
2. (S)-2-Acetolactate <=> 3-Hydroxy-3-methyl-2-oxobutanoic acid (R05071, EC 1.1.1.86). Catalysed by ketol-acid reductoisomerase: A3K91_0607.
3. 3-Hydroxy-3-methyl-2-oxobutanoic acid => (R)-2,3-Dihydroxy-3-methylbutanoate. (R)-2,3-Dihydroxy-3-methylbutanoate + NADP+ <=> 3-Hydroxy-3-methyl-2-oxobutanoic acid + NADPH + H+ (R04440, EC 1.1.1.86). Catalysed by ketol-acid reductoisomerase: A3K91_0607.
  Alternative to steps 2-3: (S)-2-Acetolactate => (R)-2,3-Dihydroxy-3-methylbutanoate. (R)-2,3-Dihydroxy-3-methylbutanoate + NADP+ <=> (S)-2-Acetolactate + NADPH + H+ (R04439, EC 1.1.1.86). Catalysed by ketol-acid reductoisomerase: A3K91_0607.
4. (R)-2,3-Dihydroxy-3-methylbutanoate => 3-Methyl-2-oxobutanoic acid. (R)-2,3-Dihydroxy-3-methylbutanoate <=> 3-Methyl-2-oxobutanoic acid + H2O (R04441, EC 4.2.1.9). Catalysed by dihydroxy-acid dehydratase: A3K91_1033.
5. 3-Methyl-2-oxobutanoic acid <=> L-Valine. L-Valine + 2-Oxoglutarate <=> 3-Methyl-2-oxobutanoic acid + L-Glutamate (R01214, EC 2.6.1.42). Catalysed by branched-chain amino acid aminotransferase: A3K91_1140.
6. New starting compound: 2-Oxobutanoate => (S)-2-Aceto-2-hydroxybutanoate. Pyruvate + 2-Oxobutanoate <=> (S)-2-Aceto-2-hydroxybutanoate + CO2 (R08648, EC 2.2.1.6). Catalysed by acetolactate synthase I/II/III large subunit: A3K91_0605, A3K91_1622; acetolactate synthase I/III small subunit: A3K91_0606.
7. (S)-2-Aceto-2-hydroxybutanoate <=> (R)-3-Hydroxy-3-methyl-2-oxopentanoate (R05069, EC 1.1.1.86). Catalysed by ketol-acid reductoisomerase: A3K91_0607.
8. (R)-3-Hydroxy-3-methyl-2-oxopentanoate => (R)-2,3-Dihydroxy-3-methylpentanoate. (R)-2,3-Dihydroxy-3-methylpentanoate + NADP+ <=> (R)-3-Hydroxy-3-methyl-2-oxopentanoate + NADPH + H+ (R05068, EC 1.1.1.86). Catalysed by ketol-acid reductoisomerase: A3K91_0607.
9. (R)-2,3-Dihydroxy-3-methylpentanoate => (S)-3-Methyl-2-oxopentanoic acid. (R)-2,3-Dihydroxy-3-methylpentanoate <=> (S)-3-Methyl-2-oxopentanoic acid + H2O (R05070, EC 4.2.1.9). Catalysed by dihydroxy-acid dehydratase: A3K91_1033.
10. (S)-3-Methyl-2-oxopentanoic acid <=> L-Isoleucine. L-Isoleucine + 2-Oxoglutarate <=> (S)-3-Methyl-2-oxopentanoic acid + L-Glutamate (R02199, EC 2.6.1.42). Catalysed by branched-chain amino acid aminotransferase: A3K91_1140.

Reaction sequence 2:
1. Oxaloacetate + Acetyl-CoA => Citrate. Citrate + CoA <=> Acetyl-CoA + H2O + Oxaloacetate (R00351, EC 2.3.3.1, 2.3.3.5). Catalysed by citrate synthase: A3K91_0126; 2-methylcitrate synthase: A3K91_1326.
2. Citrate => Isocitrate. Citrate <=> cis-Aconitate + H2O (R01325, EC 4.2.1.3). Catalysed by aconitate hydratase: A3K91_2628; aconitate hydratase 2 / 2-methylisocitrate dehydratase: A3K91_1865. Then: Isocitrate <=> cis-Aconitate + H2O (R01900, EC 4.2.1.3). Catalysed by aconitate hydratase: A3K91_2628; aconitate hydratase 2 / 2-methylisocitrate dehydratase: A3K91_1865. Alternatively: Citrate <=> Isocitrate (R01324, EC 4.2.1.3). Catalysed by aconitate hydratase: A3K91_2628; aconitate hydratase 2 / 2-methylisocitrate dehydratase: A3K91_1865.
3. Isocitrate => 2-Oxoglutarate. Isocitrate + NADP+ <=> Oxalosuccinate + NADPH + H+ (R01899, EC 1.1.1.42). Catalysed by isocitrate dehydrogenase: A3K91_0360, A3K91_0361. Then: Oxalosuccinate <=> 2-Oxoglutarate + CO2 (R00268, EC 1.1.1.42). Catalysed by isocitrate dehydrogenase: A3K91_0360, A3K91_0361. Alternatively: Isocitrate + NADP+ <=> 2-Oxoglutarate + CO2 + NADPH + H+ (R00267, EC 1.1.1.42). Catalysed by isocitrate dehydrogenase: A3K91_0360, A3K91_0361.

Reaction sequence 3:
1. L-Glutamate => N-Acetyl-L-glutamate. Acetyl-CoA + L-Glutamate <=> CoA + N-Acetyl-L-glutamate (R00259, EC 2.3.1.1). Catalysed by glutamate N-acetyltransferase / amino-acid N-acetyltransferase: A3K91_1164; amino-acid N-acetyltransferase: A3K91_2660.
2. N-Acetyl-L-glutamate => N-Acetyl-L-glutamate 5-phosphate. ATP + N-Acetyl-L-glutamate <=> ADP + N-Acetyl-L-glutamate 5-phosphate (R02649, EC 2.7.2.8). Catalysed by acetylglutamate kinase: A3K91_0670.
3. N-Acetyl-L-glutamate 5-phosphate => N-Acetyl-L-glutamate 5-semialdehyde. N-Acetyl-L-glutamate 5-semialdehyde + Orthophosphate + NADP+ <=> N-Acetyl-L-glutamate 5-phosphate + NADPH + H+ (R03443, EC 1.2.1.38). Catalysed by N-acetyl-gamma-glutamyl-phosphate reductase: A3K91_0833.
4. N-Acetyl-L-glutamate 5-semialdehyde => N-Acetylornithine. N-Acetylornithine + 2-Oxoglutarate <=> N-Acetyl-L-glutamate 5-semialdehyde + L-Glutamate (R02283, EC 2.6.1.11). Catalysed by acetylornithine/N-succinyldiaminopimelate aminotransferase: A3K91_1398.
5. N-Acetylornithine => L-Ornithine. N-Acetylornithine + H2O <=> Acetate + L-Ornithine (R00669, EC 3.5.1.16). Catalysed by acetylornithine deacetylase: A3K91_1345, A3K91_2277. Alternatively: N-Acetylornithine + L-Glutamate <=> L-Ornithine + N-Acetyl-L-glutamate (R02282, EC 2.3.1.35). Catalysed by glutamate N-acetyltransferase / amino-acid N-acetyltransferase: A3K91_1164.

Reaction sequence 4:
1. 3-Methyl-2-oxobutanoic acid + Acetyl-CoA => alpha-Isopropylmalate. alpha-Isopropylmalate + CoA <=> Acetyl-CoA + 3-Methyl-2-oxobutanoic acid + H2O (R01213, EC 2.3.3.13). Catalysed by 2-isopropylmalate synthase: A3K91_1125.
2. alpha-Isopropylmalate => (2R,3S)-3-Isopropylmalate. alpha-Isopropylmalate <=> 2-Isopropylmaleate + H2O (R03968, EC 4.2.1.33). Catalysed by 3-isopropylmalate/(R)-2-methylmalate dehydratase large subunit: A3K91_0931; 3-isopropylmalate/(R)-2-methylmalate dehydratase small subunit: A3K91_0932. Then: (2R,3S)-3-Isopropylmalate <=> 2-Isopropylmaleate + H2O (R04001, EC 4.2.1.33). Catalysed by 3-isopropylmalate/(R)-2-methylmalate dehydratase large subunit: A3K91_0931; 3-isopropylmalate/(R)-2-methylmalate dehydratase small subunit: A3K91_0932.
3. (2R,3S)-3-Isopropylmalate => 4-Methyl-2-oxopentanoate. (2R,3S)-3-Isopropylmalate + NAD+ <=> (2S)-2-Isopropyl-3-oxosuccinate + NADH + H+ (R04426, EC 1.1.1.85). Catalysed by 3-isopropylmalate dehydrogenase: A3K91_0934. Then: 4-Methyl-2-oxopentanoate + CO2 <=> (2S)-2-Isopropyl-3-oxosuccinate (R01652). Non-enzymatic.

Reaction sequence 5 (genes listed for only part of it):
1. L-Aspartate => 4-Phospho-L-aspartate. ATP + L-Aspartate <=> ADP + 4-Phospho-L-aspartate (R00480, EC 2.7.2.4). Catalysed by aspartate kinase: A3K91_0875.
2. 4-Phospho-L-aspartate => L-Aspartate 4-semialdehyde. L-Aspartate 4-semialdehyde + Orthophosphate + NADP+ <=> 4-Phospho-L-aspartate + NADPH + H+ (R02291, EC 1.2.1.11). Catalysed by aspartate-semialdehyde dehydrogenase: A3K91_0810.
3. L-Aspartate 4-semialdehyde => L-2,4-Diaminobutanoate. L-Glutamate + L-Aspartate 4-semialdehyde <=> 2-Oxoglutarate + L-2,4-Diaminobutanoate (R06977, EC 2.6.1.76). Catalysed by diaminobutyrate-2-oxoglutarate transaminase: A3K91_1220.
4. L-2,4-Diaminobutanoate => N(gamma)-Acetyldiaminobutyrate. Reaction R06978. No gene is listed for this step.
5. N(gamma)-Acetyldiaminobutyrate => Ectoine. Reaction R06979. No gene is listed for this step.

Reaction sequence 6 (genes listed for only part of it):
1. Pyruvate => (R)-2-Methylmalate. Reaction R07399. No gene is listed for this step.
2. (R)-2-Methylmalate => 2-Methylmaleate. (R)-2-Methylmalate <=> 2-Methylmaleate + H2O (R03896, EC 4.2.1.35). Catalysed by 3-isopropylmalate/(R)-2-methylmalate dehydratase large subunit: A3K91_0931; 3-isopropylmalate/(R)-2-methylmalate dehydratase small subunit: A3K91_0932.
3. 2-Methylmaleate => D-erythro-3-Methylmalate. 2-Methylmaleate + H2O <=> D-erythro-3-Methylmalate (R03898, EC 4.2.1.35). Catalysed by 3-isopropylmalate/(R)-2-methylmalate dehydratase large subunit: A3K91_0931; 3-isopropylmalate/(R)-2-methylmalate dehydratase small subunit: A3K91_0932.
4. D-erythro-3-Methylmalate => 2-Oxobutanoate. 2-Oxobutanoate + CO2 + NADH + H+ <=> D-erythro-3-Methylmalate + NAD+ (R00994, EC 1.1.1.85). Catalysed by 3-isopropylmalate dehydrogenase: A3K91_0934.

Further reactions:
  2-Oxoglutarate <=> L-Glutamate. L-Alanine + 2-Oxoglutarate <=> Pyruvate + L-Glutamate (R00258, EC 2.6.1.2). Catalysed by alanine-synthesizing transaminase: A3K91_1896.
  Links 2-Oxoglutarate + L-Phenylalanine and L-Glutamate + Phenylpyruvate. L-Phenylalanine + 2-Oxoglutarate <=> Phenylpyruvate + L-Glutamate (R00694, EC 2.6.1.1). Catalysed by aspartate aminotransferase: A3K91_1890; aspartate aminotransferase: A3K91_0630.
  Links 2-Oxoglutarate + L-Tyrosine and L-Glutamate + 3-(4-Hydroxyphenyl)pyruvate. L-Tyrosine + 2-Oxoglutarate <=> 3-(4-Hydroxyphenyl)pyruvate + L-Glutamate (R00734, EC 2.6.1.1). Catalysed by aspartate aminotransferase: A3K91_1890; aspartate aminotransferase: A3K91_0630.
  2-Oxoglutarate => Succinyl-CoA. 2-Oxoglutarate + CoA + NAD+ <=> Succinyl-CoA + CO2 + NADH + H+ (R08549, EC 1.2.1.105). Catalysed by 2-oxoglutarate dehydrogenase E1 component: A3K91_0131; dihydrolipoyl dehydrogenase: A3K91_0133, A3K91_1848; 2-oxoglutarate dehydrogenase E2 component (dihydrolipoamide succinyltransferase): A3K91_0132.
  2-Oxoadipate => Glutaryl-CoA. 2-Oxoadipate + CoA + NAD+ <=> Glutaryl-CoA + CO2 + NADH + H+ (R01933, EC 1.2.1.-). Catalysed by dihydrolipoyl dehydrogenase: A3K91_0133, A3K91_1848; 2-oxoglutarate dehydrogenase E2 component (dihydrolipoamide succinyltransferase): A3K91_0132.
  Pyruvate => Acetyl-CoA. Pyruvate + CoA + NAD+ <=> Acetyl-CoA + CO2 + NADH + H+ (R00209, EC 1.2.1.104). Catalysed by pyruvate dehydrogenase E1 component: A3K91_1008; dihydrolipoyl dehydrogenase: A3K91_0133, A3K91_1848; pyruvate dehydrogenase E2 component (dihydrolipoyllysine-residue acetyltransferase): A3K91_1009.
  3-Methyl-2-oxobutanoic acid => 2-Methylpropanoyl-CoA. 3-Methyl-2-oxobutanoic acid + CoA + NAD+ <=> 2-Methylpropanoyl-CoA + CO2 + NADH + H+ (R01210, EC 1.2.1.25). Catalysed by dihydrolipoyl dehydrogenase: A3K91_0133, A3K91_1848.
  2-Oxobutanoate <=> (S)-2-Aminobutanoate. (S)-2-Aminobutanoate + 2-Oxoglutarate <=> 2-Oxobutanoate + L-Glutamate (R10991, EC 2.6.1.42). Catalysed by branched-chain amino acid aminotransferase: A3K91_1140.
  (S)-3-Methyl-2-oxopentanoic acid => (S)-2-Methylbutanoyl-CoA. (S)-3-Methyl-2-oxopentanoic acid + CoA + NAD+ <=> (S)-2-Methylbutanoyl-CoA + CO2 + NADH + H+ (R03171, EC 1.2.1.25). Catalysed by dihydrolipoyl dehydrogenase: A3K91_0133, A3K91_1848.
  Oxaloacetate <=> L-Aspartate. L-Aspartate + 2-Oxoglutarate <=> Oxaloacetate + L-Glutamate (R00355, EC 2.6.1.1). Catalysed by aspartate aminotransferase: A3K91_1890; aspartate aminotransferase: A3K91_0630.
  alpha-Isopropylmalate => (2R,3S)-3-Isopropylmalate. (2R,3S)-3-Isopropylmalate <=> alpha-Isopropylmalate (R10170, EC 4.2.1.33). Catalysed by 3-isopropylmalate/(R)-2-methylmalate dehydratase large subunit: A3K91_0931; 3-isopropylmalate/(R)-2-methylmalate dehydratase small subunit: A3K91_0932.
  (2R,3S)-3-Isopropylmalate => 4-Methyl-2-oxopentanoate. (2R,3S)-3-Isopropylmalate + NAD+ <=> 4-Methyl-2-oxopentanoate + CO2 + NADH + H+ (R10052, EC 1.1.1.85). Catalysed by 3-isopropylmalate dehydrogenase: A3K91_0934.
  4-Methyl-2-oxopentanoate <=> L-Leucine. L-Leucine + 2-Oxoglutarate <=> 4-Methyl-2-oxopentanoate + L-Glutamate (R01090, EC 2.6.1.42). Catalysed by branched-chain amino acid aminotransferase: A3K91_1140.
  4-Methyl-2-oxopentanoate => 3-Methylbutanoyl-CoA. 4-Methyl-2-oxopentanoate + CoA + NAD+ <=> 3-Methylbutanoyl-CoA + CO2 + NADH + H+ (R01651, EC 1.2.1.25). Catalysed by dihydrolipoyl dehydrogenase: A3K91_0133, A3K91_1848.
  2-(2'-Methylthio)ethylmalic acid <=> 3-(2'-Methylthio)ethylmalic acid (R08620, EC 4.2.1.170). Catalysed by 3-isopropylmalate/(R)-2-methylmalate dehydratase large subunit: A3K91_0931.
  Links 2-Oxo-5-methylthiopentanoic acid and Homomethionine. 2-Oxo-5-methylthiopentanoic acid + L-Amino acid <=> Homomethionine + 2-Oxo acid (R08622, EC 2.6.1.-). Catalysed by branched-chain amino acid aminotransferase: A3K91_1140.
  2-(3'-Methylthio)propylmalic acid <=> 3-(3'-Methylthio)propylmalic acid (R08624, EC 4.2.1.170). Catalysed by 3-isopropylmalate/(R)-2-methylmalate dehydratase large subunit: A3K91_0931.
  Links 2-Oxo-6-methylthiohexanoic acid and Dihomomethionine. 2-Oxo-6-methylthiohexanoic acid + L-Amino acid <=> Dihomomethionine + 2-Oxo acid (R08626, EC 2.6.1.-). Catalysed by branched-chain amino acid aminotransferase: A3K91_1140.
  2-(4'-Methylthio)butylmalic acid <=> 3-(4'-Methylthio)butylmalic acid (R08628, EC 4.2.1.170). Catalysed by 3-isopropylmalate/(R)-2-methylmalate dehydratase large subunit: A3K91_0931.
  2-(5'-Methylthio)pentylmalic acid <=> 3-(5'-Methylthio)pentylmalic acid (R08634, EC 4.2.1.170). Catalysed by 3-isopropylmalate/(R)-2-methylmalate dehydratase large subunit: A3K91_0931.
  2-(6'-Methylthio)hexylmalic acid <=> 3-(6'-Methylthio)hexylmalic acid (R08641, EC 4.2.1.170). Catalysed by 3-isopropylmalate/(R)-2-methylmalate dehydratase large subunit: A3K91_0931.
  2-(7'-Methylthio)heptylmalic acid <=> 3-(7'-Methylthio)heptylmalic acid (R08645, EC 4.2.1.170). Catalysed by 3-isopropylmalate/(R)-2-methylmalate dehydratase large subunit: A3K91_0931.

This pathway is 2-Oxocarboxylic acid metabolism - Psychrobacter alimentarius.
KEGG pathway pali01210
Class: Pathway map

2-Oxocarboxylic acids, also called 2-oxo acids and alpha-keto acids, are the most elementary set of metabolites that includes pyruvate (2-oxopropanoate), 2-oxobutanoate, oxaloacetate (2-oxosuccinate) and 2-oxoglutarate. This diagram illustrates the architecture of chain extension and modification reaction modules for 2-oxocarboxylic acids. The chain extension module RM001 is a tricarboxylic pathway where acetyl-CoA derived carbon is used to extend the chain length by one. The chain modification modules RM002 (including RM032) and RM033, together with a reductive amination step (RC00006 or RC00036), generate basic and branched-chain amino acids, respectively. The modification module RM030 is used in the biosynthesis of glucosinolates, a class of plant secondary metabolites, for conversion to oxime followed by addition of thio-glucose moiety. Furthermore, the chain extension from 2-oxoadipate to 2-oxosuberate is followed by coenzyme B biosynthesis in methonogenic archaea.

Modules complete in this genome:
  Valine/isoleucine biosynthesis, pyruvate => valine / 2-oxobutanoate => isoleucine (M00019)
  Ornithine biosynthesis, glutamate => ornithine (M00028)
  Citrate cycle, first carbon oxidation, oxaloacetate => 2-oxoglutarate (M00010)
  Citrate cycle, second carbon oxidation, 2-oxoglutarate => oxaloacetate (M00011)
  Leucine biosynthesis, 2-oxoisovalerate => 2-oxoisocaproate (M00432)
  Pyruvate oxidation, pyruvate => acetyl-CoA (M00307)
